Glycerolipid metabolism - Flavobacterium psychrophilum V4-24
KEGG pathway fpw00561
Organism: Flavobacterium psychrophilum V4-24 (Prokaryotes > Bacteria > Bacteroidota > Flavobacterium)
The steps and any description are KEGG's general ones. This genome's genes are matched to them by orthology.
Only part of this genome's gene assignments is listed here.
Class: Metabolism > Lipid metabolism

[Reactions]
  1-Acyl-sn-glycerol 3-phosphate => Phosphatidate. Phosphatidate + CoA <=> 1-Acyl-sn-glycerol 3-phosphate + Acyl-CoA (R02241, EC 2.3.1.51). Catalysed by 1-acyl-sn-glycerol-3-phosphate acyltransferase: IA04_00195, IA04_10985.
  1,2-Diacyl-sn-glycerol => Phosphatidate. ATP + 1,2-Diacyl-sn-glycerol <=> ADP + Phosphatidate (R02240, EC 2.7.1.107). Catalysed by diacylglycerol kinase (ATP): IA04_07620.
  D-Glyceraldehyde <=> D-Glycerate. D-Glyceraldehyde + NAD+ + H2O <=> D-Glycerate + NADH + H+ (R01752, EC 1.2.1.3). Catalysed by aldehyde dehydrogenase (NAD+): IA04_04085.
